phospholipid biosynthesis CL(14:0/18:1(9Z)/14:0/18:1(9Z))

Organism: Pseudomonas aeruginosa PAO1
Source: PAMDB

Proteins
Cardiolipin synthase (cls, PA5394); Glycerol-3-phosphate acyltransferase (plsB, PA3673); Phosphatidylserine decarboxylase proenzyme (psd, PA4957)

Metabolites
Coenzyme A; Phosphate; Dihydroxyacetone phosphate; L-Serine; Carbon dioxide; Water; NADP; NADPH; Pyrophosphate; Hydrogen Ion; PE(18:1(9Z)/18:1(9Z)); Cytidine triphosphate; Cytidine monophosphate; Glycerol 3-phosphate; Glycerol; Stearoyl-CoA; Ethanolamine